One subsystem of Lactobacillus delbrueckii subsp. indicus strain JCM 15610 (Tjmoutinho/Lactobacillus), a genome-scale metabolic model of Lactobacillus delbrueckii subsp. indicus: 18 reactions and 21 genes.
The model file names no subsystems; reactions are grouped by the subsystem or pathway that their identifiers have in BiGG, VMH, KEGG or MetaCyc, so a group may be only a fragment of its pathway.

- L-Serine => NH3 + Pyruvate in the cytosol. L-serine ammonia-lyase (EC 4.2.1.13, 4.3.1.17, 4.3.1.19), encoded by 249265_._4_._peg_._1033 or 249265_._4_._peg_._1034.
- ATP + L-Aspartate <=> ADP + 4-Phospho-L-aspartate in the cytosol. ATP:L-aspartate 4-phosphotransferase (EC 2.7.2.4), encoded by 249265_._4_._peg_._1173 or 249265_._4_._peg_._955.
- NADPH + H+ + 4-Phospho-L-aspartate => NADP + Phosphate + L-Aspartate4-semialdehyde in the cytosol. L-Aspartate-4-semialdehyde:NADP+ oxidoreductase (phosphorylating) (EC 1.2.1.11), encoded by 249265_._4_._peg_._956 or 249265_._4_._peg_._956.
- NAD + L-Homoserine <=> NADH + H+ + L-Aspartate4-semialdehyde in the cytosol. L-Homoserine:NAD+ oxidoreductase (EC 1.1.1.3), encoded by 249265_._4_._peg_._954 or 249265_._4_._peg_._954.
- NADP + L-Homoserine <=> NADPH + H+ + L-Aspartate4-semialdehyde in the cytosol. L-Homoserine:NADP+ oxidoreductase (EC 1.1.1.3), encoded by 249265_._4_._peg_._954 or 249265_._4_._peg_._954.
- ATP + Glycerate <=> ADP + H+ + 3-Phosphoglycerate in the cytosol. ATP:(R)-glycerate 3-phosphotransferase (EC 2.7.1.31), encoded by (249265_._4_._peg_._1265 or 249265_._4_._peg_._2087) or 249265_._4_._peg_._40.
- NAD + 3-Phosphoglycerate <=> NADH + H+ + 3-Phosphonooxypyruvate in the cytosol. 3-Phospho-D-glycerate:NAD+ 2-oxidoreductase (EC 1.1.1.95), encoded by (249265_._4_._peg_._1228 or 249265_._4_._peg_._1287 or 249265_._4_._peg_._2050) or 249265_._4_._peg_._1286.
- 2-Oxoglutarate + phosphoserine <=> L-Glutamate + 3-Phosphonooxypyruvate in the cytosol. 3-Phosphoserine:2-oxoglutarate aminotransferase (EC 2.6.1.52), encoded by 249265_._4_._peg_._1285.
- NADP + Glycerate <=> NADPH + H+ + Hydroxypyruvate in the cytosol. D-Glycerate:NADP+ 2-oxidoreductase (EC 1.1.1.79, 1.1.1.81), encoded by 249265_._4_._peg_._1466 or 249265_._4_._peg_._1466.
- NAD + Glycerate <=> NADH + H+ + Hydroxypyruvate in the cytosol. D-Glycerate:NAD+ 2-oxidoreductase (EC 1.1.1.26, 1.1.1.29, 1.1.1.81), encoded by 249265_._4_._peg_._1466 or 249265_._4_._peg_._1466 or 249265_._4_._peg_._1466.
- ATP + L-Homoserine <=> ADP + H+ + O-Phospho-L-homoserine in the cytosol. ATP:L-homoserine O-phosphotransferase (EC 2.7.1.39), encoded by 249265_._4_._peg_._1638.
- H2O + O-Phospho-L-homoserine => Phosphate + L-Threonine in the cytosol. O-phospho-L-homoserine phosphate-lyase (adding water;L-threonine-forming) (EC 4.2.3.1, 4.2.99.2), encoded by 249265_._4_._peg_._1639.
- NADP + Choline <=> NADPH + H+ + Betaine aldehyde in the cytosol. rxn12191 (EC 1.1.1.-, 1.1.1.1), encoded by 249265_._4_._peg_._1582.
- NAD + Choline <=> NADH + H+ + Betaine aldehyde in the cytosol. choline dehydrogenase (EC 1.1.1.1), encoded by 249265_._4_._peg_._1582.
- L-Serine + H+ + H2S <=> H2O + L-Cysteine in the cytosol. L-serine hydro-lyase (adding hydrogen sulfide, L-cysteine-forming) (EC 4.2.1.22), encoded by 249265_._4_._peg_._456.
- Tetrahydrofolate + S-Aminomethyldihydrolipoylprotein => NH3 + 5-10-Methylenetetrahydrofolate + Dihydrolipolprotein in the cytosol. S-aminomethyldihydrolipoylprotein:(6S)-tetrahydrofolate aminomethyltransferase (ammonia-forming) (EC 2.1.2.10), encoded by 249265_._4_._peg_._878.
- H2O + Cystathionine => NH3 + L-Cysteine + 2-Oxobutyrate in the cytosol. L-cystathionine cysteine-lyase (deaminating; 2-oxobutanoate-forming) (EC 4.4.1.1), encoded by 249265_._4_._peg_._455.
- S-Adenosyl-homocysteine + H+ + Sarcosine => S-Adenosyl-L-methionine + Glycine in the cytosol. S-Adenosyl-L-methionine:glycine N-methyltransferase (EC 2.1.1.156, 2.1.1.162, 2.1.1.20), no gene assigned.

Genes: 249265_._4_._peg_._1033, 249265_._4_._peg_._1034, 249265_._4_._peg_._1173, 249265_._4_._peg_._955, 249265_._4_._peg_._1265, 249265_._4_._peg_._2087, 249265_._4_._peg_._40, 249265_._4_._peg_._954, 249265_._4_._peg_._956, 249265_._4_._peg_._1466, 249265_._4_._peg_._1638, 249265_._4_._peg_._1582, 249265_._4_._peg_._1639, 249265_._4_._peg_._456, 249265_._4_._peg_._1228, 249265_._4_._peg_._1287, 249265_._4_._peg_._2050, 249265_._4_._peg_._1286, 249265_._4_._peg_._878, 249265_._4_._peg_._455, 249265_._4_._peg_._1285

Subsystem: Glycine, serine and threonine metabolism